Organism: Homo sapiens
Category: Metabolic

## Description
A triglyceride (TG, triacylglycerol, TAG, or triacylglyceride) is an ester derived from glycerol and three fatty acids. Triglycerides are the main constituents of body fat in humans and other animals, as well as vegetable fat. They are also present in the blood to enable the bidirectional transference of adipose fat and blood glucose from the liver, and are a major component of human skin oils. (Wikipedia) De novo biosynthesis of triglycerides is also known as the phosphatidic acid pathway, and it is mainly associated with the liver and adipose tissue. All membrane-localized enzymes are coloured dark green in the image. First, dihydroxyacetone phosphate (or glycerone phosphate) from glycolysis is used by the cytosolic enzyme glycerol-3-phosphate dehydrogenase [NAD(+)] to synthesize sn-glycerol 3-phosphate. Second, the mitochondrial outer membrane enzyme glycerol-3-phosphate acyltransferase esterifies an acyl-group to the sn-1 position of sn-glycerol 3-phosphate to form 1-acyl-sn-glycerol 3-phosphate (lysophosphatidic acid or LPA). The next three steps are localized to the endoplasmic reticulum membrane. The enzyme 1-acyl-sn-glycerol-3-phosphate acyltransferase converts LPA into phosphatidic acid (1,2-diacyl-sn-glycerol 3-phosphate) by esterifying an acyl-group to the sn-2 position of the glycerol backbone. Next, magnesium-dependent phosphatidate phosphatase catalyzes the conversion of phosphatidic acid into diacylglycerol. Last, the enzyme diacylglycerol O-acyltransferase synthesizes triacylglycerol from diacylglycerol and a fatty acyl-CoA.

## Steps
1. NADH + Dihydroxyacetone phosphate + Hydrogen Ion => NAD + Glycerol 3-phosphate; catalyst: Glycerol-3-phosphate dehydrogenase [NAD(+)], cytoplasmic (GPD1)
2. Octanoyl-CoA + Glycerol 3-phosphate => Coenzyme A + LPA(8:0/0:0); catalyst: Glycerol-3-phosphate acyltransferase 1, mitochondrial (GPAM)
3. LPA(8:0/0:0) + Decanoyl-CoA => Coenzyme A + PA(8:0/10:0); catalyst: 1-acyl-sn-glycerol-3-phosphate acyltransferase alpha (AGPAT1)
4. Water + PA(8:0/10:0) => Phosphate + DG(8:0/10:0/0:0); catalyst: Phosphatidate phosphatase LPIN1 (LPIN1)
5. Isododecanoyl-CoA + DG(8:0/10:0/0:0) => Coenzyme A + TG(8:0/10:0/i-12:0); catalyst: Diacylglycerol O-acyltransferase 1 (DGAT1)

## Linked pathways
Glycolysis via Dihydroxyacetone phosphate

## Proteins
Glycerol-3-phosphate acyltransferase 1, mitochondrial (GPAM, Q9HCL2); Glycerol-3-phosphate dehydrogenase [NAD(+)], cytoplasmic (GPD1, P21695); 1-acyl-sn-glycerol-3-phosphate acyltransferase alpha (AGPAT1, Q99943); Diacylglycerol O-acyltransferase 1 (DGAT1, O75907); Phosphatidate phosphatase LPIN1 (LPIN1, Q14693)

## Metabolites
Coenzyme A; DG(8:0/10:0/0:0); Decanoyl-CoA; Dihydroxyacetone phosphate; Glycerol 3-phosphate; Hydrogen Ion; Isododecanoyl-CoA; LPA(8:0/0:0); NAD; NADH; Octanoyl-CoA; PA(8:0/10:0); Phosphate; TG(8:0/10:0/i-12:0); Water

## References
PMID 18238778, PMID 21873652, PMID 16214399, PMID 8944226, PMID 24549054, PMID 7772607, PMID 14702039, PMID 17974005

Pathway: De Novo Triacylglycerol Biosynthesis TG(8:0/10:0/i-12:0) (SMP0037156, PW038059)